Secondary bile acid biosynthesis - Helicobacter pylori F57
KEGG pathway hex00121
Organism: Helicobacter pylori F57 (Prokaryotes > Bacteria > Campylobacterota > Helicobacter)
Genes are placed on KEGG's reference pathway by orthology. The organism may not use every step.
Class: Metabolism > Lipid metabolism

Genes:
  HPF57_0484: 7-alpha-hydroxysteroid dehydrogenase [K00076; EC 1.1.1.159]
